Pathway: Microbial metabolism in diverse environments - Paenarthrobacter nicotinovorans
KEGG pathway pnv01120
Organism: Paenarthrobacter nicotinovorans (Prokaryotes > Bacteria > Actinomycetota > Paenarthrobacter)
Derived from the reference map by orthology, which does not show that the pathway is active here.
Only part of this genome's gene assignments is listed here.
Class: Pathway map

Nicotine degradation, pyridine pathway, nicotine => 2,6-dihydroxypyridine/succinate semialdehyde (module M00810, complete in this genome):
1) Nicotine <=> (S)-6-Hydroxynicotine. Nicotine + Acceptor + H2O <=> (S)-6-Hydroxynicotine + Reduced acceptor (R02860, EC 1.5.99.4). Catalysed by nicotine dehydrogenase subunit A: ndhM (JMY29_20705); nicotine dehydrogenase subunit B: JMY29_20700; nicotine dehydrogenase subunit C: ndhL (JMY29_20695).
2) (S)-6-Hydroxynicotine <=> 5-(6-Hydroxypyridin-3-yl)-1-methyl-3,4-dihydro-2H-pyrrol-1-ium. (S)-6-Hydroxynicotine + Oxygen <=> 5-(6-Hydroxypyridin-3-yl)-1-methyl-3,4-dihydro-2H-pyrrol-1-ium + Hydrogen peroxide (R13642). Catalysed by (S)-6-hydroxynicotine oxidase: 6-hlno (JMY29_20690).
3) New starting compound: (R)-Nicotine <=> (R)-6-Hydroxynicotine. (R)-Nicotine + Acceptor + H2O <=> (R)-6-Hydroxynicotine + Reduced acceptor (R07946, EC 1.5.99.4). Catalysed by nicotine dehydrogenase subunit A: ndhM; nicotine dehydrogenase subunit B: JMY29_20700; nicotine dehydrogenase subunit C: ndhL.
4) (R)-6-Hydroxynicotine <=> 5-(6-Hydroxypyridin-3-yl)-1-methyl-3,4-dihydro-2H-pyrrol-1-ium. Reaction R13644.
5) 5-(6-Hydroxypyridin-3-yl)-1-methyl-3,4-dihydro-2H-pyrrol-1-ium => 6-Hydroxypseudooxynicotine. 5-(6-Hydroxypyridin-3-yl)-1-methyl-3,4-dihydro-2H-pyrrol-1-ium + H2O <=> 6-Hydroxypseudooxynicotine (R13643). Non-enzymatic.
6) 6-Hydroxypseudooxynicotine <=> 2,6-Dihydroxypseudooxynicotine. 6-Hydroxypseudooxynicotine + Acceptor + H2O <=> 2,6-Dihydroxypseudooxynicotine + Reduced acceptor (R07514, EC 1.5.99.14). Catalysed by 6-hydroxypseudooxynicotine dehydrogenase subunit alpha: kdhM (JMY29_20670); 6-hydroxypseudooxynicotine dehydrogenase subunit beta: kdhS (JMY29_20675); 6-hydroxypseudooxynicotine dehydrogenase subunit gamma: kdhL (JMY29_20645).
7) 2,6-Dihydroxypseudooxynicotine <=> 2,6-Dihydroxypyridine + 4-Methylaminobutyrate. 2,6-Dihydroxypseudooxynicotine + H2O <=> 2,6-Dihydroxypyridine + 4-Methylaminobutyrate (R07515, EC 3.7.1.19). Catalysed by 2,6-dihydroxypseudooxynicotine hydrolase: pnh (JMY29_20650).
8) 4-Methylaminobutyrate <=> Succinate semialdehyde. 4-Methylaminobutyrate + Oxygen + H2O <=> Succinate semialdehyde + Methylamine + Hydrogen peroxide (R10101, EC 1.5.3.21). Catalysed by 4-methylaminobutanoate oxidase (methylamine-forming): mao (JMY29_20535).

Pentose phosphate pathway, oxidative phase, glucose-6P => ribulose-5P (module M00006, complete in this genome):
1) beta-D-Glucose 6-phosphate <=> D-Glucono-1,5-lactone 6-phosphate. beta-D-Glucose 6-phosphate + NADP+ <=> D-Glucono-1,5-lactone 6-phosphate + NADPH + H+ (R02736, EC 1.1.1.363, 1.1.1.49). Catalysed by glucose-6-phosphate 1-dehydrogenase: JMY29_11700. Alternatively: beta-D-Glucose 6-phosphate + NAD+ <=> D-Glucono-1,5-lactone 6-phosphate + NADH + H+ (R10907, EC 1.1.1.363). Catalysed by glucose-6-phosphate 1-dehydrogenase: JMY29_11700.
2) D-Glucono-1,5-lactone 6-phosphate <=> 6-Phospho-D-gluconate. D-Glucono-1,5-lactone 6-phosphate + H2O <=> 6-Phospho-D-gluconate (R02035, EC 3.1.1.31). Catalysed by 6-phosphogluconolactonase: pgl (JMY29_09880).
3) 6-Phospho-D-gluconate <=> D-Ribulose 5-phosphate. 6-Phospho-D-gluconate + NADP+ <=> D-Ribulose 5-phosphate + CO2 + NADPH + H+ (R01528, EC 1.1.1.44). Catalysed by 6-phosphogluconate dehydrogenase: gnd (JMY29_00015), gndA (JMY29_11500). Alternatively: 6-Phospho-D-gluconate + NAD+ <=> D-Ribulose 5-phosphate + CO2 + NADH + H+ (R10221, EC 1.1.1.343). Catalysed by 6-phosphogluconate dehydrogenase: gnd, gndA.

Formaldehyde assimilation, ribulose monophosphate pathway (module M00345, complete in this genome):
1) D-Ribulose 5-phosphate + Formaldehyde <=> D-arabino-Hex-3-ulose 6-phosphate (R05338, EC 4.1.2.43). Catalysed by 3-hexulose-6-phosphate synthase: hxlA (JMY29_02270).
2) D-arabino-Hex-3-ulose 6-phosphate <=> D-Fructose 6-phosphate (R05339, EC 5.3.1.27). Catalysed by 6-phospho-3-hexuloisomerase: hxlB (JMY29_02265).
3) D-Fructose 6-phosphate <=> D-Fructose 1,6-bisphosphate. ATP + D-Fructose 6-phosphate <=> ADP + D-Fructose 1,6-bisphosphate (R00756, EC 2.7.1.11). Catalysed by ATP-dependent phosphofructokinase / diphosphate-dependent phosphofructokinase: JMY29_14340.
4) D-Fructose 1,6-bisphosphate <=> D-Glyceraldehyde 3-phosphate. Reaction R01068.

Pentose phosphate pathway, non-oxidative phase, fructose-6P => ribose-5P (module M00007, complete in this genome):
1) D-Fructose 6-phosphate + D-Glyceraldehyde 3-phosphate <=> D-Erythrose 4-phosphate + D-Xylulose 5-phosphate. Reaction R01067.
2) D-Erythrose 4-phosphate + D-Fructose 6-phosphate <=> Sedoheptulose 7-phosphate + D-Glyceraldehyde 3-phosphate. Sedoheptulose 7-phosphate + D-Glyceraldehyde 3-phosphate <=> D-Erythrose 4-phosphate + D-Fructose 6-phosphate (R08575, EC 2.2.1.2). Catalysed by transaldolase: tal (JMY29_09900).
3) Sedoheptulose 7-phosphate + D-Glyceraldehyde 3-phosphate <=> D-Ribose 5-phosphate + D-Xylulose 5-phosphate. Reaction R01641.
4) D-Xylulose 5-phosphate <=> D-Ribulose 5-phosphate. D-Ribulose 5-phosphate <=> D-Xylulose 5-phosphate (R01529, EC 5.1.3.1). Catalysed by ribulose-phosphate 3-epimerase: rpe (JMY29_08655).
5) D-Ribulose 5-phosphate <=> D-Ribose 5-phosphate. D-Ribose 5-phosphate <=> D-Ribulose 5-phosphate (R01056, EC 5.3.1.6). Catalysed by ribose 5-phosphate isomerase B: JMY29_19765.

Phenylacetate degradation, phenylaxetate => acetyl-CoA/succinyl-CoA (module M00878, partly present):
1) Phenylacetic acid <=> Phenylacetyl-CoA. ATP + Phenylacetic acid + CoA <=> AMP + Diphosphate + Phenylacetyl-CoA (R02539, EC 6.2.1.30). Catalysed by phenylacetate-CoA ligase: paaF (JMY29_15555).
2) Phenylacetyl-CoA <=> 2-(1,2-Epoxy-1,2-dihydrophenyl)acetyl-CoA. Phenylacetyl-CoA + Oxygen + NADPH + H+ <=> 2-(1,2-Epoxy-1,2-dihydrophenyl)acetyl-CoA + H2O + NADP+ (R09838, EC 1.14.13.149). Catalysed by ring-1,2-phenylacetyl-CoA epoxidase subunit PaaA: paaA (JMY29_15455); ring-1,2-phenylacetyl-CoA epoxidase subunit PaaB: paaB (JMY29_15450); ring-1,2-phenylacetyl-CoA epoxidase subunit PaaC: paaC (JMY29_15445); ring-1,2-phenylacetyl-CoA epoxidase subunit PaaD: paaJ (JMY29_15440); ring-1,2-phenylacetyl-CoA epoxidase subunit PaaE: paaK (JMY29_15435).
3) 2-(1,2-Epoxy-1,2-dihydrophenyl)acetyl-CoA <=> 2-Oxepin-2(3H)-ylideneacetyl-CoA. Reaction R09837.
4) 2-Oxepin-2(3H)-ylideneacetyl-CoA <=> 3-Oxo-5,6-dehydrosuberyl-CoA semialdehyde. 2-Oxepin-2(3H)-ylideneacetyl-CoA + H2O <=> 3-Oxo-5,6-dehydrosuberyl-CoA semialdehyde (R09836, EC 3.3.2.12). Catalysed by oxepin-CoA hydrolase / 3-oxo-5,6-dehydrosuberyl-CoA semialdehyde dehydrogenase: paaZ (JMY29_15565).
5) 3-Oxo-5,6-dehydrosuberyl-CoA semialdehyde <=> 3-Oxo-5,6-dehydrosuberyl-CoA. 3-Oxo-5,6-dehydrosuberyl-CoA semialdehyde + NADP+ + H2O <=> 3-Oxo-5,6-dehydrosuberyl-CoA + NADPH + H+ (R09820, EC 1.2.1.91). Catalysed by oxepin-CoA hydrolase / 3-oxo-5,6-dehydrosuberyl-CoA semialdehyde dehydrogenase: paaZ.
6) 3-Oxo-5,6-dehydrosuberyl-CoA <=> 5-Carboxy-2-pentenoyl-CoA. Reaction R09839.
7) 5-Carboxy-2-pentenoyl-CoA <=> (3S)-3-Hydroxyadipyl-CoA. 5-Carboxy-2-pentenoyl-CoA + H2O <=> (3S)-3-Hydroxyadipyl-CoA (R06942, EC 4.2.1.17). Catalysed by enoyl-CoA hydratase: JMY29_02310.
8) (3S)-3-Hydroxyadipyl-CoA <=> 3-Oxoadipyl-CoA. (3S)-3-Hydroxyadipyl-CoA + NAD+ <=> 3-Oxoadipyl-CoA + NADH + H+ (R06941, EC 1.1.1.157). Catalysed by 3-hydroxybutyryl-CoA dehydrogenase: JMY29_15580.
9) 3-Oxoadipyl-CoA <=> Succinyl-CoA. Reaction R00829.

Further reactions:
- Acetyl-CoA <=> Malonyl-CoA. ATP + Acetyl-CoA + HCO3- <=> ADP + Orthophosphate + Malonyl-CoA (R00742, EC 6.4.1.2). Catalysed by acetyl-CoA/propionyl-CoA/long-chain acyl-CoA carboxylase, biotin carboxylase, biotin carboxyl carrier protein: JMY29_00290, JMY29_06615.
- 3-Hydroxypropionyl-CoA <=> Propenoyl-CoA. 3-Hydroxypropionyl-CoA <=> Propenoyl-CoA + H2O (R03045, EC 4.2.1.17). Catalysed by enoyl-CoA hydratase: JMY29_02310.
- Propanoyl-CoA <=> (S)-Methylmalonyl-CoA. ATP + Propanoyl-CoA + HCO3- <=> ADP + Orthophosphate + (S)-Methylmalonyl-CoA (R01859, EC 6.4.1.3). Catalysed by acetyl-CoA/propionyl-CoA/long-chain acyl-CoA carboxylase, biotin carboxylase, biotin carboxyl carrier protein: JMY29_00290, JMY29_06615.
- Succinate <=> Fumarate. Quinone + Succinate <=> Hydroquinone + Fumarate (R02164, EC 1.3.5.1). Catalysed by succinate dehydrogenase flavoprotein subunit: sdhA (JMY29_05880); succinate dehydrogenase iron-sulfur subunit: JMY29_05875; succinate dehydrogenase cytochrome b subunit: sdhC (JMY29_05890).
- Fumarate <=> (S)-Malate. (S)-Malate <=> Fumarate + H2O (R01082, EC 4.2.1.2). Catalysed by fumarate hydratase, class II: JMY29_06180.
- Crotonoyl-CoA <=> (S)-3-Hydroxybutanoyl-CoA. (S)-3-Hydroxybutanoyl-CoA <=> Crotonoyl-CoA + H2O (R03026, EC 4.2.1.17). Catalysed by enoyl-CoA hydratase: JMY29_02310.
- Acetoacetyl-CoA <=> Acetyl-CoA. 2 Acetyl-CoA <=> CoA + Acetoacetyl-CoA (R00238, EC 2.3.1.9). Catalysed by acetyl-CoA C-acetyltransferase: JMY29_02140, JMY29_06080, JMY29_09990, JMY29_10150, JMY29_14255.
- Pyruvate <=> Phosphoenolpyruvate. ATP + Pyruvate + H2O <=> AMP + Phosphoenolpyruvate + Orthophosphate (R00199, EC 2.7.9.2). Catalysed by pyruvate, water dikinase: ppsA (JMY29_09355).
- Phosphoenolpyruvate <=> Oxaloacetate. Orthophosphate + Oxaloacetate <=> H2O + Phosphoenolpyruvate + CO2 (R00345, EC 4.1.1.31). Catalysed by phosphoenolpyruvate carboxylase: ppc (JMY29_03395).
- Pyruvate <=> Oxaloacetate. ATP + Pyruvate + HCO3- <=> ADP + Orthophosphate + Oxaloacetate (R00344, EC 6.4.1.1). Catalysed by pyruvate carboxylase: JMY29_08010.
- Succinate <=> Succinyl-CoA. ATP + Succinate + CoA <=> ADP + Orthophosphate + Succinyl-CoA (R00405, EC 6.2.1.5). Catalysed by succinyl-CoA synthetase alpha subunit: sucD (JMY29_04830); succinyl-CoA synthetase beta subunit: sucC (JMY29_04825).
- 2-Oxoglutarate <=> L-Glutamate. L-Glutamate + NADP+ + H2O <=> 2-Oxoglutarate + Ammonia + NADPH + H+ (R00248, EC 1.4.1.13, 1.4.1.4). Catalysed by glutamate dehydrogenase (NADP+): gdhA (JMY29_15865); glutamate synthase (NADPH) large chain: gltB (JMY29_08750).
- 3-Phospho-D-glycerate <=> 3-Phospho-D-glyceroyl phosphate. ATP + 3-Phospho-D-glycerate <=> ADP + 3-Phospho-D-glyceroyl phosphate (R01512, EC 2.7.2.3). Catalysed by phosphoglycerate kinase: JMY29_09860.
- D-Glyceraldehyde 3-phosphate <=> Glycerone phosphate (R01015, EC 5.3.1.1). Catalysed by triosephosphate isomerase (TIM): tpiA (JMY29_09865).
- D-Fructose 1,6-bisphosphate <=> D-Fructose 6-phosphate. D-Fructose 1,6-bisphosphate + H2O <=> D-Fructose 6-phosphate + Orthophosphate (R00762, EC 3.1.3.11). Catalysed by fructose-1,6-bisphosphatase II: glpX (JMY29_06195).
- 5-Aminopentanoate <=> 5-Oxopentanoate. 5-Aminopentanoate + 2-Oxoglutarate <=> 5-Oxopentanoate + L-Glutamate (R02274, EC 2.6.1.48). Catalysed by 4-aminobutyrate aminotransferase / (S)-3-amino-2-methylpropionate transaminase / 5-aminovalerate transaminase: gabT (JMY29_14865).
- 5-Oxopentanoate <=> Glutarate. 5-Oxopentanoate + NAD+ + H2O <=> Glutarate + NADH + H+ (R02401, EC 1.2.1.20). Catalysed by succinate-semialdehyde dehydrogenase / glutarate-semialdehyde dehydrogenase: JMY29_20450.
- (S)-2-Hydroxyglutarate <=> 2-Oxoglutarate. (S)-2-Hydroxyglutarate + Quinone <=> 2-Oxoglutarate + Hydroquinone (R12217, EC 1.1.5.13). Catalysed by (S)-2-hydroxyglutarate dehydrogenase: lhgO (JMY29_04385).
- L-Lysine <=> D-Lysine (R00460, EC 5.1.1.10). Catalysed by amino-acid racemase: alr (JMY29_19955).
- L-Serine <=> Hydroxypyruvate. L-Serine + Glyoxylate <=> Hydroxypyruvate + Glycine (R00588, EC 2.6.1.45). Catalysed by alanine-glyoxylate transaminase / serine-glyoxylate transaminase / serine-pyruvate transaminase: JMY29_16860.
- D-Glycerate <=> 2-Phospho-D-glycerate. D-Glycerate + ATP <=> 2-Phospho-D-glycerate + ADP (R08572, EC 2.7.1.165). Catalysed by glycerate 2-kinase: JMY29_00380.
- 2-Phospho-D-glycerate <=> Phosphoenolpyruvate. 2-Phospho-D-glycerate <=> Phosphoenolpyruvate + H2O (R00658, EC 4.2.1.11). Catalysed by enolase 1/2/3: eno (JMY29_05970).
- trans-Cinnamate <=> cis-3-(3-Carboxyethenyl)-3,5-cyclohexadiene-1,2-diol. trans-Cinnamate + Oxygen + NADH + H+ <=> cis-3-(3-Carboxyethenyl)-3,5-cyclohexadiene-1,2-diol + NAD+ (R06783, EC 1.14.12.19). Catalysed by 3-phenylpropionate/trans-cinnamate dioxygenase ferredoxin component: JMY29_09965.
- Acetate <=> Acetyl phosphate. ATP + Acetate <=> ADP + Acetyl phosphate (R00315, EC 2.7.2.1). Catalysed by acetate kinase: JMY29_09295.
- Acetate <=> Acetyl-CoA. ATP + Acetate + CoA <=> AMP + Diphosphate + Acetyl-CoA (R00235, EC 6.2.1.1). Catalysed by acetyl-CoA synthetase: JMY29_02330, acs (JMY29_16015).
- Formate + Tetrahydrofolate <=> 10-Formyltetrahydrofolate. Tetrahydrofolate + Formate + ATP <=> ADP + Orthophosphate + 10-Formyltetrahydrofolate (R00943, EC 6.3.4.3). Catalysed by formate--tetrahydrofolate ligase: JMY29_13905.
- 4-Phospho-L-aspartate <=> L-Aspartate 4-semialdehyde. L-Aspartate 4-semialdehyde + Orthophosphate + NADP+ <=> 4-Phospho-L-aspartate + NADPH + H+ (R02291, EC 1.2.1.11). Catalysed by aspartate-semialdehyde dehydrogenase: asd (JMY29_14430).
- 2-Hydroxy-5-carboxymethylmuconate semialdehyde <=> 5-Carboxymethyl-2-hydroxymuconate. 2-Hydroxy-5-carboxymethylmuconate semialdehyde + NAD+ + H2O <=> 5-Carboxymethyl-2-hydroxymuconate + NADH + H+ (R04418, EC 1.2.1.60). Catalysed by 5-carboxymethyl-2-hydroxymuconic-semialdehyde dehydrogenase: hpaE (JMY29_18935).
- L-Ribulose 5-phosphate <=> D-Xylulose 5-phosphate (R05850, EC 5.1.3.4). Catalysed by L-ribulose-5-phosphate 4-epimerase: JMY29_17885.
- D-Galacturonate <=> D-Tagaturonate (R01983, EC 5.3.1.12). Catalysed by glucuronate isomerase: uxaC (JMY29_02420).
- Sulfate <=> Adenylyl sulfate. ATP + Sulfate <=> Diphosphate + Adenylyl sulfate (R00529, EC 2.7.7.4). Catalysed by sulfate adenylyltransferase subunit 1: JMY29_14950; sulfate adenylyltransferase subunit 2: cysD (JMY29_14955).
- 3'-Phosphoadenylyl sulfate <=> Sulfite. Thioredoxin + 3'-Phosphoadenylyl sulfate <=> Thioredoxin disulfide + Sulfite + Adenosine 3',5'-bisphosphate (R02021, EC 1.8.4.8). Catalysed by phosphoadenosine phosphosulfate reductase: JMY29_14960.
- Nitrite <=> Ammonia. Ammonia + 3 NAD+ + 2 H2O <=> Nitrite + 3 NADH + 3 H+ (R00787, EC 1.7.1.15). Catalysed by nitrite reductase (NADH) large subunit: nirB (JMY29_06555); nitrite reductase (NADH) small subunit: nirD (JMY29_06560).
- (S)-Malate <=> Oxaloacetate. (S)-Malate + Quinone <=> Oxaloacetate + Hydroquinone (R00361, EC 1.1.5.4). Catalysed by malate dehydrogenase (quinone): JMY29_12010.
- Acetaldehyde <=> Acetate. Acetaldehyde + NAD+ + H2O <=> Acetate + NADH + H+ (R00710, EC 1.2.1.3). Catalysed by aldehyde dehydrogenase (NAD+): JMY29_09545.
- Acetaldehyde <=> Acetate. Acetaldehyde + NADP+ + H2O <=> Acetate + NADPH + H+ (R00711, EC 1.2.1.-). Catalysed by aldehyde dehydrogenase: JMY29_14795.
- (S)-Malate <=> Glyoxylate. (S)-Malate + CoA <=> Acetyl-CoA + H2O + Glyoxylate (R00472, EC 2.3.3.9). Catalysed by malate synthase: aceB (JMY29_03230), aceB (JMY29_16310).
- Pyruvate <=> Phosphoenolpyruvate. ATP + Pyruvate <=> ADP + Phosphoenolpyruvate (R00200, EC 2.7.1.40). Catalysed by pyruvate kinase: pyk (JMY29_08760).
- Pyruvate <=> Acetyl-CoA. Pyruvate + CoA + NAD+ <=> Acetyl-CoA + CO2 + NADH + H+ (R00209, EC 1.2.1.104). Catalysed by pyruvate dehydrogenase E1 component: aceE (JMY29_11570), aceE (JMY29_16215); dihydrolipoyl dehydrogenase: lpdA (JMY29_08320); pyruvate dehydrogenase E2 component (dihydrolipoyllysine-residue acetyltransferase): sucB (JMY29_08315).
- Succinate semialdehyde <=> Succinate. Succinate semialdehyde + NAD+ + H2O <=> Succinate + NADH + H+ (R00713, EC 1.2.1.16). Catalysed by succinate-semialdehyde dehydrogenase / glutarate-semialdehyde dehydrogenase: JMY29_20450.
- Succinate semialdehyde <=> Succinate. Succinate semialdehyde + NADP+ + H2O <=> Succinate + NADPH + H+ (R00714, EC 1.2.1.16, 1.2.1.79). Catalysed by succinate-semialdehyde dehydrogenase / glutarate-semialdehyde dehydrogenase: JMY29_20450.
- (S)-3-Hydroxybutanoyl-CoA <=> Acetoacetyl-CoA. (S)-3-Hydroxybutanoyl-CoA + NADP+ <=> Acetoacetyl-CoA + NADPH + H+ (R01976, EC 1.1.1.157). Catalysed by 3-hydroxybutyryl-CoA dehydrogenase: JMY29_15580.
- Oxaloacetate <=> Phosphoenolpyruvate. GTP + Oxaloacetate <=> GDP + Phosphoenolpyruvate + CO2 (R00431, EC 4.1.1.32). Catalysed by phosphoenolpyruvate carboxykinase (GTP): JMY29_03700.
- Oxaloacetate <=> Phosphoenolpyruvate. ITP + Oxaloacetate <=> IDP + Phosphoenolpyruvate + CO2 (R00726, EC 4.1.1.32). Catalysed by phosphoenolpyruvate carboxykinase (GTP): JMY29_03700.
- L-Glutamate <=> L-Glutamine. 2 L-Glutamate + NADP+ <=> L-Glutamine + 2-Oxoglutarate + NADPH + H+ (R00114, EC 1.4.1.13). Catalysed by glutamate synthase (NADPH) large chain: gltB.
- 2-Oxoglutarate <=> Succinyl-CoA. 2-Oxoglutarate + CoA + NAD+ <=> Succinyl-CoA + CO2 + NADH + H+ (R08549, EC 1.2.1.105). Catalysed by dihydrolipoyl dehydrogenase: lpdA; multifunctional 2-oxoglutarate metabolism enzyme: JMY29_12595.
- 4-Aminobutanoate <=> Succinate semialdehyde. 4-Aminobutanoate + 2-Oxoglutarate <=> Succinate semialdehyde + L-Glutamate (R01648, EC 2.6.1.19). Catalysed by 4-aminobutyrate aminotransferase / (S)-3-amino-2-methylpropionate transaminase / 5-aminovalerate transaminase: gabT.
- L-Glutamate <=> L-Glutamyl-tRNA(Glu). tRNA(Glu) + L-Glutamate + ATP <=> L-Glutamyl-tRNA(Glu) + Diphosphate + AMP (R05578, EC 6.1.1.17). Catalysed by glutamyl-tRNA synthetase: gltX (JMY29_11880), gluQRS (JMY29_18450).
- (S)-4-Amino-5-oxopentanoate <=> 5-Aminolevulinate. 5-Aminolevulinate <=> (S)-4-Amino-5-oxopentanoate (R02272, EC 5.4.3.8). Catalysed by glutamate-1-semialdehyde 2,1-aminomutase: hemL (JMY29_13205).
- 5-Aminolevulinate <=> Porphobilinogen. 2 5-Aminolevulinate <=> Porphobilinogen + 2 H2O (R00036, EC 4.2.1.24). Catalysed by porphobilinogen synthase: hemB (JMY29_13215).
- Porphobilinogen <=> Hydroxymethylbilane. 4 Porphobilinogen + H2O <=> Hydroxymethylbilane + 4 Ammonia (R00084, EC 2.5.1.61). Catalysed by hydroxymethylbilane synthase: hemC (JMY29_13225).
- Hydroxymethylbilane <=> Uroporphyrinogen III. Hydroxymethylbilane <=> Uroporphyrinogen III + H2O (R03165, EC 4.2.1.75). Catalysed by uroporphyrinogen-III synthase: JMY29_06545, JMY29_13220.
- Uroporphyrinogen III <=> Precorrin 2. 2 S-Adenosyl-L-methionine + Uroporphyrinogen III <=> 2 S-Adenosyl-L-homocysteine + Precorrin 2 (R03194, EC 2.1.1.107). Catalysed by uroporphyrin-III C-methyltransferase / precorrin-2 dehydrogenase / sirohydrochlorin ferrochelatase: cobA (JMY29_14900); uroporphyrin-III C-methyltransferase: cobA (JMY29_06550).
- Precorrin 2 <=> Sirohydrochlorin. Precorrin 2 + NAD+ <=> Sirohydrochlorin + NADH + H+ (R03947, EC 1.3.1.76). Catalysed by uroporphyrin-III C-methyltransferase / precorrin-2 dehydrogenase / sirohydrochlorin ferrochelatase: cobA.
- Isocitrate <=> Glyoxylate. Isocitrate <=> Succinate + Glyoxylate (R00479, EC 4.1.3.1). Catalysed by isocitrate/methylisocitrate lyase: aceA (JMY29_03235).
- 3-Phospho-D-glycerate <=> 3-Phosphonooxypyruvate. 3-Phospho-D-glycerate + NAD+ <=> 3-Phosphonooxypyruvate + NADH + H+ (R01513, EC 1.1.1.95). Catalysed by D-3-phosphoglycerate dehydrogenase / 2-oxoglutarate reductase: serA (JMY29_11940).
- D-Fructose 6-phosphate <=> D-Erythrose 4-phosphate. D-Fructose 6-phosphate + Orthophosphate <=> Acetyl phosphate + D-Erythrose 4-phosphate + H2O (R00761, EC 4.1.2.22). Catalysed by xylulose-5-phosphate/fructose-6-phosphate phosphoketolase: JMY29_09300.
- D-Fructose 6-phosphate <=> D-Fructose 1,6-bisphosphate. Diphosphate + D-Fructose 6-phosphate <=> Orthophosphate + D-Fructose 1,6-bisphosphate (R00764, EC 2.7.1.90). Catalysed by ATP-dependent phosphofructokinase / diphosphate-dependent phosphofructokinase: JMY29_14340.
- L-Serine <=> O-Acetyl-L-serine. L-Serine + Acetyl-CoA <=> O-Acetyl-L-serine + CoA (R00586, EC 2.3.1.30). Catalysed by serine O-acetyltransferase: cysE (JMY29_11490).
- Hydrogen sulfide + O-Acetyl-L-serine <=> Acetate + L-Cysteine. O-Acetyl-L-serine + Hydrogen sulfide <=> L-Cysteine + Acetate (R00897, EC 2.5.1.47). Catalysed by cysteine synthase: JMY29_12555.
- 3,4-Dihydroxybenzoate <=> 3-Carboxy-cis,cis-muconate. 3,4-Dihydroxybenzoate + Oxygen <=> 3-Carboxy-cis,cis-muconate (R01631, EC 1.13.11.3). Catalysed by protocatechuate 3,4-dioxygenase, alpha subunit: pcaG (JMY29_19405); protocatechuate 3,4-dioxygenase, beta subunit: pcaH (JMY29_19410).
- Formaldehyde <=> Formate. Formaldehyde + NAD+ + H2O <=> Formate + NADH + H+ (R00604, EC 1.2.1.46). Catalysed by glutathione-independent formaldehyde dehydrogenase: fdhA (JMY29_02200).
- 2,6-Dihydroxypyridine <=> 2,3,6-Trihydroxypyridine. 2,6-Dihydroxypyridine + Oxygen + NADH + H+ <=> 2,3,6-Trihydroxypyridine + NAD+ + H2O (R04130, EC 1.14.13.10). Catalysed by 2,6-dihydroxypyridine 3-monooxygenase: dhph (JMY29_20630).
- D-Gluconic acid <=> 6-Phospho-D-gluconate. ATP + D-Gluconic acid <=> ADP + 6-Phospho-D-gluconate (R01737, EC 2.7.1.12). Catalysed by gluconokinase: JMY29_02435.
- L-Aspartate 4-semialdehyde <=> (2S,4S)-4-Hydroxy-2,3,4,5-tetrahydrodipicolinate. L-Aspartate 4-semialdehyde + Pyruvate <=> (2S,4S)-4-Hydroxy-2,3,4,5-tetrahydrodipicolinate + H2O (R10147, EC 4.3.3.7). Catalysed by 4-hydroxy-tetrahydrodipicolinate synthase: dapA (JMY29_07515).
- 2-Oxohept-3-enedioate <=> 2,4-Dihydroxyhept-2-enedioate. 2-Oxohept-3-enedioate + H2O <=> 2,4-Dihydroxyhept-2-enedioate (R04132, EC 4.2.1.-). Catalysed by 2-oxo-hept-3-ene-1,7-dioate hydratase: hpaH (JMY29_18925).
- Urate <=> 5-Hydroxyisourate. Urate + Oxygen + H2O <=> 5-Hydroxyisourate + Hydrogen peroxide (R02106, EC 1.7.3.3). Catalysed by urate oxidase: pucL (JMY29_16285).
- 5-Hydroxyisourate <=> 5-Hydroxy-2-oxo-4-ureido-2,5-dihydro-1H-imidazole-5-carboxylate. 5-Hydroxyisourate + H2O <=> 5-Hydroxy-2-oxo-4-ureido-2,5-dihydro-1H-imidazole-5-carboxylate (R06601, EC 3.5.2.17). Catalysed by 5-hydroxyisourate hydrolase: uraH (JMY29_16895).
- 5-Hydroxy-2-oxo-4-ureido-2,5-dihydro-1H-imidazole-5-carboxylate <=> (S)-Allantoin. 5-Hydroxy-2-oxo-4-ureido-2,5-dihydro-1H-imidazole-5-carboxylate <=> (S)-Allantoin + CO2 (R06604, EC 4.1.1.97). Catalysed by 2-oxo-4-hydroxy-4-carboxy-5-ureidoimidazoline decarboxylase: uraD (JMY29_16890).
- (S)-Allantoin <=> Allantoate. (S)-Allantoin + H2O <=> Allantoate (R02425, EC 3.5.2.5). Catalysed by allantoinase: allB (JMY29_16825).
- Urea <=> HCO3- + Ammonia. Urea + 2 H2O <=> HCO3- + 2 Ammonia (R13420, EC 3.5.1.5). Catalysed by urease subunit alpha: ureC (JMY29_01025); urease subunit beta: JMY29_01020.
- Ammonia <=> L-Glutamine. ATP + L-Glutamate + Ammonia <=> ADP + Orthophosphate + L-Glutamine (R00253, EC 6.3.1.2). Catalysed by glutamine synthetase: glnA (JMY29_08235), glnA (JMY29_08260).
- (S)-Ureidoglycine <=> (S)-Ureidoglycolate. (S)-Ureidoglycine + H2O <=> (S)-Ureidoglycolate + Ammonia (R05554, EC 3.5.3.26). Catalysed by (S)-ureidoglycine aminohydrolase: JMY29_16320.
- (S)-Allantoin <=> (R)(-)-Allantoin (R03925, EC 5.1.99.3). Catalysed by allantoin racemase: JMY29_16205.
- 1,3,7-Trimethyluric acid <=> 3,6,8-Trimethylallantoin. 1,3,7-Trimethyluric acid + Oxygen + 2 H2O <=> 3,6,8-Trimethylallantoin + CO2 + Hydrogen peroxide (R07981, EC 1.7.3.3). Catalysed by urate oxidase: pucL.
- Acrylic acid <=> Acrylamide. Acrylic acid + Ammonia <=> Acrylamide + H2O (R05551, EC 3.5.1.4). Catalysed by amidase: JMY29_00190, JMY29_03865.
- O-Succinyl-L-homoserine + Hydrogen sulfide <=> L-Homocysteine + Succinate (R01288, EC 2.5.1.-). Catalysed by O-succinylhomoserine sulfhydrylase: JMY29_17650.
- 3-Oxoadipate <=> 3-Oxoadipyl-CoA. Succinyl-CoA + 3-Oxoadipate <=> Succinate + 3-Oxoadipyl-CoA (R02990, EC 2.8.3.6). Catalysed by 3-oxoadipate CoA-transferase, alpha subunit: JMY29_19380; 3-oxoadipate CoA-transferase, beta subunit: JMY29_19375.
- Thiosulfate <=> Sulfite. Thiosulfate + Cyanide ion <=> Sulfite + Thiocyanate (R01931, EC 2.8.1.1). Catalysed by thiosulfate/3-mercaptopyruvate sulfurtransferase: JMY29_12550.
- D-Glucose 1-phosphate <=> UDP-glucose. UTP + D-Glucose 1-phosphate <=> Diphosphate + UDP-glucose (R00289, EC 2.7.7.9). Catalysed by UTP--glucose-1-phosphate uridylyltransferase: galU (JMY29_13730).
- O-Phospho-L-serine <=> L-Serine. O-Phospho-L-serine + H2O <=> L-Serine + Orthophosphate (R00582, EC 3.1.3.3). Catalysed by phosphoserine phosphatase: serB (JMY29_10060).
- Ethanol <=> Acetaldehyde. Ethanol + NADP+ <=> Acetaldehyde + NADPH + H+ (R00746, EC 1.1.1.2). Catalysed by alcohol dehydrogenase (NADP+): JMY29_09590, JMY29_12545.
- Ethanol <=> Acetaldehyde. Ethanol + NAD+ <=> Acetaldehyde + NADH + H+ (R00754, EC 1.1.1.1). Catalysed by alcohol dehydrogenase, propanol-preferring: adhP (JMY29_14790).
- alpha-D-Glucose <=> beta-D-Glucose (R01602, EC 5.1.3.3). Catalysed by aldose 1-epimerase: JMY29_06095, JMY29_17895.
- D-Glucose 1-phosphate <=> alpha-D-Glucose 6-phosphate (R00959, EC 5.4.2.2). Catalysed by phosphoglucomutase: pgm (JMY29_00515).
- myo-Inositol <=> 2,4,6/3,5-Pentahydroxycyclohexanone. myo-Inositol + NAD+ <=> 2,4,6/3,5-Pentahydroxycyclohexanone + NADH + H+ (R01183, EC 1.1.1.18). Catalysed by myo-inositol 2-dehydrogenase / D-chiro-inositol 1-dehydrogenase: JMY29_01705, JMY29_04915.
- 2,4,6/3,5-Pentahydroxycyclohexanone <=> 3D-3,5/4-Trihydroxycyclohexane-1,2-dione. 2,4,6/3,5-Pentahydroxycyclohexanone <=> 3D-3,5/4-Trihydroxycyclohexane-1,2-dione + H2O (R02782, EC 4.2.1.44). Catalysed by inosose dehydratase: JMY29_04860.
- 2-Deoxy-5-keto-D-gluconic acid <=> 2-Deoxy-5-keto-D-gluconic acid 6-phosphate. 2-Deoxy-5-keto-D-gluconic acid + ATP <=> 2-Deoxy-5-keto-D-gluconic acid 6-phosphate + ADP (R05661, EC 2.7.1.92). Catalysed by 5-dehydro-2-deoxygluconokinase: iolC (JMY29_04840).
- Benzoyl phosphate <=> Benzoate. Benzoyl phosphate + H2O <=> Benzoate + Orthophosphate (R01421, EC 3.6.1.7). Catalysed by acylphosphatase: JMY29_05270.
- D-Glucuronate <=> D-Fructuronate (R01482, EC 5.3.1.12). Catalysed by glucuronate isomerase: uxaC.
- L-Homoserine <=> O-Phospho-L-homoserine. ATP + L-Homoserine <=> ADP + O-Phospho-L-homoserine (R01771, EC 2.7.1.39). Catalysed by homoserine kinase: thrB (JMY29_12465).
- O-Phospho-L-homoserine <=> L-Threonine. O-Phospho-L-homoserine + H2O <=> L-Threonine + Orthophosphate (R01466, EC 4.2.3.1). Catalysed by threonine synthase: thrC (JMY29_12470).
- L-Homoserine <=> O-Succinyl-L-homoserine. Succinyl-CoA + L-Homoserine <=> CoA + O-Succinyl-L-homoserine (R01777, EC 2.3.1.46). Catalysed by homoserine O-acetyltransferase/O-succinyltransferase: JMY29_06915.
- L-Rhamnose <=> L-Rhamnulose (R02437, EC 5.3.1.14). Catalysed by L-rhamnose isomerase / sugar isomerase: rhaI (JMY29_17970).
- L-Rhamnulose <=> L-Rhamnulose 1-phosphate. ATP + L-Rhamnulose <=> ADP + L-Rhamnulose 1-phosphate (R03014, EC 2.7.1.5). Catalysed by rhamnulokinase: JMY29_17980.
- N-Succinyl-LL-2,6-diaminoheptanedioate <=> LL-2,6-Diaminoheptanedioate. N-Succinyl-LL-2,6-diaminoheptanedioate + H2O <=> Succinate + LL-2,6-Diaminoheptanedioate (R02734, EC 3.5.1.18). Catalysed by succinyl-diaminopimelate desuccinylase: dapE (JMY29_13425).
- LL-2,6-Diaminoheptanedioate <=> meso-2,6-Diaminoheptanedioate (R02735, EC 5.1.1.7). Catalysed by diaminopimelate epimerase: dapF (JMY29_07575).
- meso-2,6-Diaminoheptanedioate <=> L-Lysine. meso-2,6-Diaminoheptanedioate <=> L-Lysine + CO2 (R00451, EC 4.1.1.20). Catalysed by diaminopimelate decarboxylase: lysA (JMY29_12480).
- D-Fructose <=> D-Fructose 1-phosphate. Protein N(pi)-phospho-L-histidine + D-Fructose <=> Protein histidine + D-Fructose 1-phosphate (R03232, EC 2.7.1.202). Catalysed by fructose PTS system EIIA component: JMY29_13770; fructose PTS system EIIBC or EIIC component: JMY29_01515.
- 2-Carboxy-2,5-dihydro-5-oxofuran-2-acetate <=> 3-Carboxy-cis,cis-muconate (R03307, EC 5.5.1.2). Catalysed by 3-carboxy-cis,cis-muconate cycloisomerase: JMY29_19400.
- 2-Carboxy-2,5-dihydro-5-oxofuran-2-acetate <=> 2-Oxo-2,3-dihydrofuran-5-acetate. 2-Carboxy-2,5-dihydro-5-oxofuran-2-acetate <=> 2-Oxo-2,3-dihydrofuran-5-acetate + CO2 (R03470, EC 4.1.1.44). Catalysed by 4-carboxymuconolactone decarboxylase: JMY29_08920, pcaC (JMY29_19390).
- D-Allose 6-phosphate <=> D-Allulose 6-phosphate (R09030, EC 5.3.1.6). Catalysed by ribose 5-phosphate isomerase B: JMY29_19765.
- (2E)-5-Methylhexa-2,4-dienoyl-CoA <=> 3-Hydroxy-5-methylhex-4-enoyl-CoA. (2E)-5-Methylhexa-2,4-dienoyl-CoA + H2O <=> 3-Hydroxy-5-methylhex-4-enoyl-CoA (R08093, EC 4.2.1.17). Catalysed by enoyl-CoA hydratase: JMY29_02310.
- O-Phospho-L-serine <=> 3-Phosphonooxypyruvate. O-Phospho-L-serine + 2-Oxoglutarate <=> 3-Phosphonooxypyruvate + L-Glutamate (R04173, EC 2.6.1.52). Catalysed by phosphoserine aminotransferase: serC (JMY29_04615).
- 2,3,4,5-Tetrahydrodipicolinate <=> (2S,4S)-4-Hydroxy-2,3,4,5-tetrahydrodipicolinate. 2,3,4,5-Tetrahydrodipicolinate + NAD+ + H2O <=> (2S,4S)-4-Hydroxy-2,3,4,5-tetrahydrodipicolinate + NADH + H+ (R04198, EC 1.17.1.8). Catalysed by 4-hydroxy-tetrahydrodipicolinate reductase: dapB (JMY29_07495).
- 2,3,4,5-Tetrahydrodipicolinate <=> (2S,4S)-4-Hydroxy-2,3,4,5-tetrahydrodipicolinate. 2,3,4,5-Tetrahydrodipicolinate + NADP+ + H2O <=> (2S,4S)-4-Hydroxy-2,3,4,5-tetrahydrodipicolinate + NADPH + H+ (R04199, EC 1.17.1.8). Catalysed by 4-hydroxy-tetrahydrodipicolinate reductase: dapB.
- 2,3,4,5-Tetrahydrodipicolinate <=> N-Succinyl-2-L-amino-6-oxoheptanedioate. Succinyl-CoA + 2,3,4,5-Tetrahydrodipicolinate + H2O <=> CoA + N-Succinyl-2-L-amino-6-oxoheptanedioate (R04365, EC 2.3.1.117). Catalysed by 2,3,4,5-tetrahydropyridine-2,6-dicarboxylate N-succinyltransferase: dapD (JMY29_13430).
- N-Succinyl-LL-2,6-diaminoheptanedioate <=> N-Succinyl-2-L-amino-6-oxoheptanedioate. N-Succinyl-LL-2,6-diaminoheptanedioate + 2-Oxoglutarate <=> N-Succinyl-2-L-amino-6-oxoheptanedioate + L-Glutamate (R04475, EC 2.6.1.17). Catalysed by acetylornithine/N-succinyldiaminopimelate aminotransferase: JMY29_07760.
- Chloroacetaldehyde <=> Chloroacetic acid. Chloroacetaldehyde + NAD+ + H2O <=> Chloroacetic acid + NADH + H+ (R05286, EC 1.2.1.3). Catalysed by aldehyde dehydrogenase (NAD+): JMY29_09545.
- trans-3-Chloro-2-propene-1-ol <=> trans-3-Chloroallyl aldehyde. trans-3-Chloro-2-propene-1-ol + NAD+ <=> trans-3-Chloroallyl aldehyde + NADH + H+ (R05233, EC 1.1.1.1). Catalysed by alcohol dehydrogenase, propanol-preferring: adhP.
- trans-3-Chloroallyl aldehyde <=> trans-3-Chloroacrylic acid. trans-3-Chloroallyl aldehyde + H2O <=> trans-3-Chloroacrylic acid + 2 H+ (R05237, EC 1.2.1.3). Catalysed by aldehyde dehydrogenase (NAD+): JMY29_09545.
- cis-3-Chloro-2-propene-1-ol <=> cis-3-Chloroallyl aldehyde. cis-3-Chloro-2-propene-1-ol + NAD+ <=> cis-3-Chloroallyl aldehyde + NADH + H+ (R05234, EC 1.1.1.1). Catalysed by alcohol dehydrogenase, propanol-preferring: adhP.
- cis-3-Chloroallyl aldehyde <=> cis-3-Chloroacrylic acid. cis-3-Chloroallyl aldehyde + H2O <=> cis-3-Chloroacrylic acid + 2 H+ (R05238, EC 1.2.1.3). Catalysed by aldehyde dehydrogenase (NAD+): JMY29_09545.
- Phenylpropanoate <=> cis-3-(Carboxy-ethyl)-3,5-cyclo-hexadiene-1,2-diol. Phenylpropanoate + Oxygen + NADH + H+ <=> cis-3-(Carboxy-ethyl)-3,5-cyclo-hexadiene-1,2-diol + NAD+ (R06782, EC 1.14.12.19). Catalysed by 3-phenylpropionate/trans-cinnamate dioxygenase ferredoxin component: JMY29_09965.
- 1-Hydroxymethylnaphthalene <=> 1-Naphthaldehyde. 1-Hydroxymethylnaphthalene + NAD+ <=> 1-Naphthaldehyde + NADH + H+ (R06917, EC 1.1.1.1). Catalysed by alcohol dehydrogenase, propanol-preferring: adhP.
- (2-Naphthyl)methanol <=> 2-Naphthaldehyde. (2-Naphthyl)methanol + NAD+ <=> 2-Naphthaldehyde + NADH + H+ (R06927, EC 1.1.1.1). Catalysed by alcohol dehydrogenase, propanol-preferring: adhP.
- 2-Phenylacetamide <=> Phenylacetic acid. 2-Phenylacetamide + H2O <=> Phenylacetic acid + Ammonia (R02540, EC 3.5.1.4). Catalysed by amidase: JMY29_00190, JMY29_03865.
- Benzamide <=> Benzoate. Benzamide + H2O <=> Benzoate + Ammonia (R05590, EC 3.5.1.4). Catalysed by amidase: JMY29_00190, JMY29_03865.
- L-Fucono-1,5-lactone <=> L-Fuconate. L-Fucono-1,5-lactone + H2O <=> L-Fuconate (R10689, EC 3.1.1.120). Catalysed by L-fucono-1,5-lactonase: JMY29_18380.
- L-Fuconate <=> 2-Dehydro-3-deoxy-L-fuconate. L-Fuconate <=> 2-Dehydro-3-deoxy-L-fuconate + H2O (R03688, EC 4.2.1.68). Catalysed by L-fuconate dehydratase: JMY29_18400.
- 1D-chiro-Inositol <=> 1-Keto-D-chiro-inositol. 1D-chiro-Inositol + NAD+ <=> 1-Keto-D-chiro-inositol + NADH + H+ (R09951, EC 1.1.1.369). Catalysed by myo-inositol 2-dehydrogenase / D-chiro-inositol 1-dehydrogenase: JMY29_01705, JMY29_04915.

Other genes on the map:
- prpB (JMY29_07890): methylisocitrate lyase [K03417; EC 4.1.3.30]

Modules complete in this genome:
- Formaldehyde assimilation, ribulose monophosphate pathway (M00345)
- Pentose phosphate pathway, oxidative phase, glucose-6P => ribulose-5P (M00006)
- Pentose phosphate pathway, non-oxidative phase, fructose-6P => ribose-5P (M00007)
- Nicotine degradation, pyridine pathway, nicotine => 2,6-dihydroxypyridine/succinate semialdehyde (M00810)
- Methylcitrate cycle (M00982)

Related pathways:
- Glycolysis / Gluconeogenesis; Citrate cycle (TCA cycle); Pentose phosphate pathway; Fructose and mannose metabolism; Ascorbate and aldarate metabolism; Purine metabolism; Glycine, serine and threonine metabolism; Lysine biosynthesis; Lysine degradation; Tyrosine metabolism; Phenylalanine metabolism; Chlorocyclohexane and chlorobenzene degradation; Benzoate degradation; Fluorobenzoate degradation; Inositol phosphate metabolism; Pyruvate metabolism; Xylene degradation; Toluene degradation; Chloroalkane and chloroalkene degradation; Naphthalene degradation; Aminobenzoate degradation; Glyoxylate and dicarboxylate metabolism; Nitrotoluene degradation; Styrene degradation; Methane metabolism; Vitamin B6 metabolism; Nicotinate and nicotinamide metabolism; Pinene, camphor and geraniol degradation; Nitrogen metabolism; Sulfur metabolism; Caprolactam degradation
